Mycobacterium tuberculosis iNJ661v (igemuoftATG/fba-database): Riboflavin Metabolism
Organism: Mycobacterium tuberculosis
10 reactions and 9 genes.

1. diaminohydroxyphosphoribosylaminopryrimidine deaminase 25drapp (DHPPDA2), EC 3.5.4.26
   H2O + 2-5-Diamino-6-ribosylamino-4-3H-pyrimidinone-5-phosphate + H => 5-Amino-6-5-phosphoribosylamino-uracil + Ammonium  (cytosol)
   Genes: ribG [Rv1409]

2. 5 amino 6 5 phosphoribosylamino uracil reductase (APRAUR), EC 1.1.1.193
   5-Amino-6-5-phosphoribosylamino-uracil + Nicotinamide-adenine-dinucleotide-phosphate-reduced + H => Nicotinamide-adenine-dinucleotide-phosphate + 5-Amino-6-5-phosphoribitylamino-uracil  (cytosol)
   Genes: ribD [Rv2671]

3. GTP cyclohydrolase II (GTPCII)
   3 H2O + GTP => Diphosphate + 2-5-Diamino-6-hydroxy-4-5-phosphoribosylamino-pyrimidine + Formate + 2 H  (cytosol)
   Genes: ribA2 [Rv1415]  or  ribA1 [Rv1940]

4. diaminohydroxyphosphoribosylaminopyrimidine deaminase (DHPPDA)
   H + H2O + 2-5-Diamino-6-hydroxy-4-5-phosphoribosylamino-pyrimidine => 5-Amino-6-5-phosphoribosylamino-uracil + Ammonium  (cytosol)
   Genes: ribG [Rv1409]

5. Nicotinate nucleotide dimethylbenzimidazole phosphoribosyltransferase (NNDMBRT), EC 2.4.2.21
   5-6-Dimethylbenzimidazole + Nicotinate-D-ribonucleotide => N1-5-Phospho-alpha-D-ribosyl-5-6-dimethylbenzimidazole + Nicotinate + H  (cytosol)
   Genes: cobT [Rv2207]

6. acid phosphatase FMN (ACP1_FMN), EC 3.1.3.102, 3.1.3.2
   H2O + FMN => Phosphate + Riboflavin  (cytosol)
   Genes: sapM [Rv3310]

7. riboflavin kinase (RBFK), EC 2.7.1.26
   ATP + Riboflavin => ADP + FMN + H  (cytosol)
   Genes: ribF [Rv2786c]

8. FMN adenylyltransferase (FMNAT), EC 2.7.7.2
   FMN + ATP + H => Diphosphate + Flavin-adenine-dinucleotide-oxidized  (cytosol)
   Genes: ribF [Rv2786c]

9. riboflavin synthase (RBFSa), EC 2.5.1.78, 2.5.1.9
   4-1-D-Ribitylamino-5-aminouracil + 3-4-dihydroxy-2-butanone-4-phosphate => 2 H2O + 6-7-Dimethyl-8-1-D-ribityl-lumazine + Phosphate  (cytosol)
   Genes: ribC [Rv1412]  and  ribH [Rv1416]

10. riboflavin synthase (RBFSb), EC 2.5.1.9
   2 6-7-Dimethyl-8-1-D-ribityl-lumazine => 4-1-D-Ribitylamino-5-aminouracil + Riboflavin  (cytosol)
   Genes: ribC [Rv1412]  and  ribH [Rv1416]

Genes: sapM, ribD, ribG, ribF, ribA2, ribA1, cobT, ribC, ribH